Valine, leucine and isoleucine biosynthesis in Gardnerella vaginalis 0288E
Subsystem of 698952.3 (emmamglass/Gardnerella_Pangenome), a genome-scale metabolic model of Gardnerella vaginalis 0288E. It holds 3 reactions and 3 genes.
The model file names no subsystems; reactions are grouped by the subsystem or pathway that their identifiers have in BiGG, VMH, KEGG or MetaCyc, so a group may be only a fragment of its pathway.
Gene identifiers with a prefix, such as gvg:HMPREF0421_20798, appear to be sequence matches in KEGG and can belong to other species.

1. Valine--Pyruvate Aminotransferase, EC 2.6.1.66
   L-Valine + Pyruvate <-> 3-Methyl-2-oxobutanoate + L-Alanine  (cytosol)
   Genes: gvg:HMPREF0421_20798 or gvh:HMPREF9231_0108

2. Acetolactate Synthase, EC 2.2.1.6
   Pyruvate + H+ + 2-Oxobutyrate <-> CO2 + 2-Aceto-2-hydroxybutanoate  (cytosol)
   Genes: gvh:HMPREF9231_0674

3. (S)-2-acetolactate pyruvate-lyase (carboxylating), EC 2.2.1.6, 4.1.3.18
   2 Pyruvate + H+ -> CO2 + (2S)-2-hydroxy-2-methyl-3-oxobutanoate  (cytosol)
   Genes: gvh:HMPREF9231_0674

Genes: gvg:HMPREF0421_20798, gvh:HMPREF9231_0108, gvh:HMPREF9231_0674